# Aminobenzoate degradation - Psychrobacter sp. AntiMn-1
KEGG pathway psya00627
Organism: Psychrobacter sp. AntiMn-1 (Prokaryotes > Bacteria > other Gammaproteobacteria > Psychrobacter)
Projected from a reference pathway through KEGG orthologs, so not all of it need apply to this organism.
Class: Metabolism > Xenobiotics biodegradation and metabolism

Reactions
* Crotonoyl-CoA => (S)-3-Hydroxybutanoyl-CoA. (S)-3-Hydroxybutanoyl-CoA <=> Crotonoyl-CoA + H2O (R03026, EC 4.2.1.17). Catalysed by enoyl-CoA hydratase: AOT82_348.
* Thiobenzamide => Thiobenzamide S-oxide. Thiobenzamide + Oxygen + NADPH + H+ <=> Thiobenzamide S-oxide + NADP+ + H2O (R07836, EC 1.14.13.-). Catalysed by monooxygenase: AOT82_2062.
* Thiobenzamide S-oxide => Thiobenzamide S,S-dioxide. Thiobenzamide S-oxide + NADPH + H+ + Oxygen <=> Thiobenzamide S,S-dioxide + NADP+ + H2O (R07837, EC 1.14.13.-). Catalysed by monooxygenase: AOT82_2062.
* Benzamide => Benzoate. Benzamide + H2O <=> Benzoate + Ammonia (R05590, EC 3.5.1.4). Catalysed by amidase: AOT82_1307.
